A KEGG organism pathway
Organism: Tardiphaga sp. vice278 (Prokaryotes > Bacteria > Alphaproteobacteria > Tardiphaga)
Projected from a reference pathway through KEGG orthologs, so not all of it need apply to this organism.
Only part of this genome's gene assignments is listed here.

Genes
- dnaK (FNL53_02150): molecular chaperone DnaK [K04043]
- groL (FNL53_18760): chaperonin GroEL [K04077; EC 5.6.1.7]
- groL (FNL53_22300): chaperonin GroEL [K04077; EC 5.6.1.7]

This pathway is Integrated stress response (ISR) signaling pathway - Tardiphaga sp. vice278.
KEGG pathway tarc04156
Class: Cellular Processes > Cell growth and death
